Galactose metabolism in Chlamydophila psittaci (strain ATCC VR-125 / 6BC)
Subsystem of Path2Models BMID000000142074, a genome-scale metabolic model of Chlamydophila psittaci (strain ATCC VR-125 / 6BC). It holds 6 reactions and 3 genes.
The model assigns no subsystems; reactions are grouped by the KEGG pathway of their KEGG reaction, so a group may be only a fragment of its pathway. Arrows are two-way because the pipeline did not curate directions.

1. ATP:D-tagatose-6-phosphate 1-phosphotransferase (MNXR4173_i), EC 2.7.1.11, 2.7.1.144, 2.7.1.145, 2.7.1.56
   H(+) + D-tagatose 1,6-bisphosphate + ADP ⇌ ATP + D-tagatofuranose 6-phosphate(2-)  (intracellular)
   Genes: G5O_RS08170

2. CTP:D-Tagatose 6-phosphate 1-phosphotransferase (MNXR59463_i), EC 2.7.1.11
   2 H(+) + D-tagatose 1,6-bisphosphate + CDP ⇌ CTP(3-) + D-tagatofuranose 6-phosphate(2-)  (intracellular)
   Genes: G5O_RS08170

3. UTP:D-Tagatose 6-phosphate 1-phosphotransferase (MNXR59464_i), EC 2.7.1.11
   2 H(+) + D-tagatose 1,6-bisphosphate + UDP ⇌ UTP (3-) + D-tagatofuranose 6-phosphate(2-)  (intracellular)
   Genes: G5O_RS08170

4. ITP:D-Tagatose 6-phosphate 1-phosphotransferase (MNXR59465_i), EC 2.7.1.11
   2 H(+) + D-tagatose 1,6-bisphosphate + IDP ⇌ ITP(3-) + D-tagatofuranose 6-phosphate(2-)  (intracellular)
   Genes: G5O_RS08170

5. UTP:alpha-D-glucose-1-phosphate uridylyltransferase (MNXR37123_i), EC 2.7.7.9
   H(+) + diphosphate(3-) + UDP-D-glucose(2-) ⇌ H(+) + UTP (3-) + alpha-D-glucose 1-phosphate(2-)  (intracellular)
   Genes: MetaCyc_GC1A_682_MONOMER

6. alpha-D-Glucose 1-phosphate 1,6-phosphomutase (MNXR34277_i), EC 5.4.2.10, 5.4.2.2, 5.4.2.5, 5.4.2.6, 5.4.2.8
   alpha-D-glucose 6-phosphate(2-) ⇌ alpha-D-glucose 1-phosphate(2-)  (intracellular)
   Genes: MetaCyc_GC1A_727_MONOMER